Folate biosynthesis in Phascolarctobacterium sp. CAG:266
Subsystem of 1262915.0 (lanl/friendlyNets), a genome-scale metabolic model of Phascolarctobacterium sp. CAG:266. It holds 9 reactions and 7 genes.
The model file names no subsystems; reactions are grouped by the subsystem or pathway that their identifiers have in BiGG, VMH, KEGG or MetaCyc, so a group may be only a fragment of its pathway.

1. ATP:2-amino-4-hydroxy-6-hydroxymethyl-7,8-dihydropteridine 6'-pyrophosphotransferase (rxn02503_c0), EC 2.7.6.3
   6-hydroxymethyl dihydropterin + ATP → AMP + H+ + 2-Amino-4-hydroxy-6-hydroxymethyl-7-8-dihydropteridinediphosphate  (cytosol)
   Genes: CDB34799.1

2. 2-amino-4-hydroxy-6-hydroxymethyl-7,8-dihydropteridine-diphosphate:4-aminobenzoate 2-amino-4-hydroxydihydropteridine-6-methenyltransferase (rxn02201_c0), EC 2.5.1.15
   ABEE + 2-Amino-4-hydroxy-6-hydroxymethyl-7-8-dihydropteridinediphosphate → PPi + H+ + Dihydropteroate  (cytosol)
   Genes: CDB34799.1 or CDB34798.1

3. 2-amino-4-hydroxy-6-hydroxymethyl-7,8-dihydropteridine:4-aminobenzoate 2-amino-4-hydroxydihydropteridine-6-methenyltransferase (rxn02200_c0), EC 2.5.1.15
   ABEE + 6-hydroxymethyl dihydropterin ⇌ H2O + Dihydropteroate  (cytosol)
   Genes: CDB34799.1 or CDB34798.1

4. GTP 8,9-hydrolase (rxn00302_c0), EC 3.5.4.16
   H2O + GTP → Formamidopyrimidine nucleoside triphosphate  (cytosol)
   Genes: CDB34797.1

5. formamidopyrimidine nucleoside triphosphate amidohydrolase (rxn03419_c0), EC 3.5.4.16
   Formamidopyrimidine nucleoside triphosphate + H2O ⇌ 2,5-Diaminopyrimidine nucleoside triphosphate + Formate + H+  (cytosol)
   Genes: CDB34797.1

6. 2,5-Diaminopyrimidine nucleoside triphosphate mutase (rxn03421_c0), EC 3.5.4.16
   2,5-Diaminopyrimidine nucleoside triphosphate ⇌ 2,5-Diamino-6-(5'-triphosphoryl-3',4'-trihydroxy-2'-oxopentyl)- amino-4-oxopyrimidine  (cytosol)
   Genes: CDB34797.1 or CDB34510.1

7. 2-Amino-4-hydroxy-6-(erythro-1,2,3-trihydroxypropyl) dihydropteridine triphosphate hydrolase (rxn03174_c0), EC 3.5.4.16
   2,5-Diamino-6-(5'-triphosphoryl-3',4'-trihydroxy-2'-oxopentyl)- amino-4-oxopyrimidine → 7,8-Dihydroneopterin 3'-triphosphate + H2O  (cytosol)
   Genes: CDB34797.1 or CDB36177.1

8. 2-Amino-4-hydroxy-6-(erythro-1,2,3-trihydroxypropyl) dihydropteridine triphosphate phosphohydrolase (alkaline optimum) (rxn03167_c0), EC 3.1.3.1
   3 H2O + 7,8-Dihydroneopterin 3'-triphosphate → Dihydroneopterin + 3 Phosphate + 3 H+  (cytosol)
   Genes: CDB34739.1

9. 7-aminomethyl-7-carbaguanine:NADP+ oxidoreductase (rxn07436_c0), EC 1.7.1.13
   Base Q + 2 NADP ⇌ 7-Cyano-7-deazaguanine + 2 NADPH + 3 H+  (cytosol)
   Genes: CDB35528.1

Genes: CDB34799.1, CDB34798.1, CDB34797.1, CDB36177.1, CDB34510.1, CDB34739.1, CDB35528.1